AGORA2 Pseudomonas aeruginosa PAK: Glycerophospholipid metabolism (part 2 of 2)
Organism: Pseudomonas aeruginosa PAK
194 reactions and 70 genes.
Reactions are grouped by the subsystem they have in other AGORA2 strains.

98. isotetradecanoyl-CDPdiacylglycerolsn-glycerol-3-phosphate 3-phosphatidyltransferase (PGSAI14), EC 2.7.8.5
   CDP-1,2-diisotetradecanoylglycerol (12-methyl-tridecanoyl, iso-C14) + Glycerol 3-phosphate => CMP + H+ + Phosphatidylglycerophosphate (12-methyltridecanoyl, iso-C14)  (cytoplasm)
   Genes: Y880_RS10325 or WP_003090349.1 or Y880_RS10070

99. isotetradecanoyl-Phosphatidylglycerophosphate phosphohydrolase (PGPPI14), EC 3.1.3.27
   H2O + Phosphatidylglycerophosphate (12-methyltridecanoyl, iso-C14) => Phosphatidylglycerol (12-methyltridecanoyl, iso-C14) + phosphate  (cytoplasm)
   Genes: Y880_RS18490 or WP_003093304.1

100. isotetradecanoyl-CDPdiacylglycerol-serine O-phosphatidyltransferase (PSSAI14), EC 2.7.8.8
   CDP-1,2-diisotetradecanoylglycerol (12-methyl-tridecanoyl, iso-C14) + L-serine => CMP + H+ + Phosphatidylserine (12-methyl-tridecanoyl, iso-C14)  (cytoplasm)
   Genes: WP_003095061.1 or Y880_RS21940

101. isotetradecanoyl-phosphatidylserine decarboxylase (PSDI14), EC 4.1.1.65
   H+ + Phosphatidylserine (12-methyl-tridecanoyl, iso-C14) => CO2 + Phosphatidylethanolamine (12-methyl-tridecanoyl, iso-C14)  (cytoplasm)
   Genes: Y880_RS23310

102. isopentadecanoyl-glycerol-3-phosphate O-acyltransferase (G3PATI15), EC 2.3.1.15
   Glycerol 3-phosphate + H+ + fa3coa,Iso-C15:0 CoA Isopentadecanoyl-CoA => 1-isopentadecanoyl-sn-glycerol 3-phosphate (13-methyl-tetradecanoyl, iso-C15) + CoA  (cytoplasm)
   Genes: Y880_RS16520 or WP_003085061.1 or (Y880_RS12835 and Y880_RS29615)

103. isopentadecanoyl-1-acylglycerol-3-phosphate O-acyltransferase (ACOAAGPATI15), EC 2.3.1.51
   1-isopentadecanoyl-sn-glycerol 3-phosphate (13-methyl-tetradecanoyl, iso-C15) + fa3coa,Iso-C15:0 CoA Isopentadecanoyl-CoA => CoA + H+ + 1,2-diisopentadecanoyl-sn-glycerol 3-phosphate (13-methyl-tetradecanoyl, iso-C15)  (cytoplasm)
   Genes: Y880_RS26610 or Y880_RS10050 or WP_003113327.1 or Y880_RS28440

104. isopentadecanoyl-phosphatidate cytidylyltransferase (DASYNI15), EC 2.7.7.41
   CTP + H+ + 1,2-diisopentadecanoyl-sn-glycerol 3-phosphate (13-methyl-tetradecanoyl, iso-C15) => CDP-1,2-diisopentadecanoylglycerol (13-methyl-tetradecanoyl, iso-C15) + Diphosphate  (cytoplasm)
   Genes: WP_016253076.1 or Y880_RS10045 or WP_003089962.1 or Y880_RS16410

105. isopentadecanoyl-CDPdiacylglycerolsn-glycerol-3-phosphate 3-phosphatidyltransferase (PGSAI15), EC 2.7.8.5
   CDP-1,2-diisopentadecanoylglycerol (13-methyl-tetradecanoyl, iso-C15) + Glycerol 3-phosphate => CMP + H+ + Phosphatidylglycerophosphate (13-methyltetradecanoyl, iso-C15)  (cytoplasm)
   Genes: Y880_RS10325 or WP_003090349.1 or Y880_RS10070

106. isopentadecanoyl-Phosphatidylglycerophosphate phosphohydrolase (PGPPI15), EC 3.1.3.27
   H2O + Phosphatidylglycerophosphate (13-methyltetradecanoyl, iso-C15) => Phosphatidylglycerol (13-methyltetradecanoyl, iso-C15) + phosphate  (cytoplasm)
   Genes: WP_003093304.1 or Y880_RS18490

107. isopentadecanoyl-CDPdiacylglycerol-serine O-phosphatidyltransferase (PSSAI15), EC 2.7.8.8
   CDP-1,2-diisopentadecanoylglycerol (13-methyl-tetradecanoyl, iso-C15) + L-serine => CMP + H+ + Phosphatidylserine (13-methyl-tetradecanoyl, iso-C15)  (cytoplasm)
   Genes: Y880_RS21940 or WP_003095061.1

108. isopentadecanoyl-phosphatidylserine decarboxylase (PSDI15), EC 4.1.1.65
   H+ + Phosphatidylserine (13-methyl-tetradecanoyl, iso-C15) => CO2 + Phosphatidylethanolamine (13-methyl-tetradecanoyl, iso-C15)  (cytoplasm)
   Genes: Y880_RS23310

109. isohexadecanoyl-glycerol-3-phosphate O-acyltransferase (G3PATI16), EC 2.3.1.15
   Glycerol 3-phosphate + H+ + fa6coa,Iso-C16:0 CoA Isohexadecanoyl-CoA => 1-isohexadecanoyl-sn-glycerol 3-phosphate (14-methyl-pentadecanoyl, iso-C16) + CoA  (cytoplasm)
   Genes: WP_003085061.1 or Y880_RS16520 or (Y880_RS12835 and Y880_RS29615)

110. isohexadecanoyl-1-acylglycerol-3-phosphate O-acyltransferase (ACOAAGPATI16), EC 2.3.1.51
   1-isohexadecanoyl-sn-glycerol 3-phosphate (14-methyl-pentadecanoyl, iso-C16) + fa6coa,Iso-C16:0 CoA Isohexadecanoyl-CoA => CoA + H+ + 1,2-diisohexadecanoyl-sn-glycerol 3-phosphate (14-methyl-pentadecanoyl, iso-C16)  (cytoplasm)
   Genes: Y880_RS10050 or Y880_RS26610 or Y880_RS28440 or WP_003113327.1

111. isohexadecanoyl-phosphatidate cytidylyltransferase (DASYNI16), EC 2.7.7.41
   CTP + H+ + 1,2-diisohexadecanoyl-sn-glycerol 3-phosphate (14-methyl-pentadecanoyl, iso-C16) => CDP-1,2-diisohexadecanoylglycerol (14-methyl-pentadecanoyl, iso-C16) + Diphosphate  (cytoplasm)
   Genes: Y880_RS16410 or WP_003089962.1 or Y880_RS10045 or WP_016253076.1

112. isohexadecanoyl-CDPdiacylglycerolsn-glycerol-3-phosphate 3-phosphatidyltransferase (PGSAI16), EC 2.7.8.5
   CDP-1,2-diisohexadecanoylglycerol (14-methyl-pentadecanoyl, iso-C16) + Glycerol 3-phosphate => CMP + H+ + Phosphatidylglycerophosphate (14-methylpentadecanoyl, iso-C16)  (cytoplasm)
   Genes: Y880_RS10325 or Y880_RS10070 or WP_003090349.1

113. isohexadecanoyl-Phosphatidylglycerophosphate phosphohydrolase (PGPPI16), EC 3.1.3.27
   H2O + Phosphatidylglycerophosphate (14-methylpentadecanoyl, iso-C16) => Phosphatidylglycerol (14-methylpentadecanoyl, iso-C16) + phosphate  (cytoplasm)
   Genes: WP_003093304.1 or Y880_RS18490

114. isohexadecanoyl-CDPdiacylglycerol-serine O-phosphatidyltransferase (PSSAI16), EC 2.7.8.8
   CDP-1,2-diisohexadecanoylglycerol (14-methyl-pentadecanoyl, iso-C16) + L-serine => CMP + H+ + Phosphatidylserine (14-methyl-pentadecanoyl, iso-C16)  (cytoplasm)
   Genes: Y880_RS21940 or WP_003095061.1

115. isohexadecanoyl-phosphatidylserine decarboxylase (PSDI16), EC 4.1.1.65
   H+ + Phosphatidylserine (14-methyl-pentadecanoyl, iso-C16) => CO2 + Phosphatidylethanolamine (14-methyl-pentadecanoyl, iso-C16)  (cytoplasm)
   Genes: Y880_RS23310

116. isoheptadecanoyl-glycerol-3-phosphate O-acyltransferase (G3PATI17), EC 2.3.1.15
   Glycerol 3-phosphate + fa11coa, Iso-C17:0 CoA Isoheptadecanoyl-CoA => 1-isoheptadecanoyl-sn-glycerol 3-phosphate (15-methyl-hexadecanoyl, iso-C17) + CoA  (cytoplasm)
   Genes: WP_003085061.1 or Y880_RS16520 or (Y880_RS29615 and Y880_RS12835)

117. isoheptadecanoyl-1-acylglycerol-3-phosphate O-acyltransferase (ACOAAGPATI17), EC 2.3.1.51
   1-isoheptadecanoyl-sn-glycerol 3-phosphate (15-methyl-hexadecanoyl, iso-C17) + fa11coa, Iso-C17:0 CoA Isoheptadecanoyl-CoA => CoA + 1,2-diisoheptadecanoyl-sn-glycerol 3-phosphate (15-methyl-hexadecanoyl, iso-C17)  (cytoplasm)
   Genes: Y880_RS10050 or Y880_RS26610 or Y880_RS28440 or WP_003113327.1

118. isoheptadecanoyl-phosphatidate cytidylyltransferase (DASYNI17), EC 2.7.7.41
   CTP + H+ + 1,2-diisoheptadecanoyl-sn-glycerol 3-phosphate (15-methyl-hexadecanoyl, iso-C17) => CDP-1,2-diisoheptadecanoylglycerol (15-methyl-hexadecanoyl, iso-C17) + Diphosphate  (cytoplasm)
   Genes: WP_016253076.1 or Y880_RS10045 or WP_003089962.1 or Y880_RS16410

119. isoheptadecanoyl-CDPdiacylglycerolsn-glycerol-3-phosphate 3-phosphatidyltransferase (PGSAI17), EC 2.7.8.5
   CDP-1,2-diisoheptadecanoylglycerol (15-methyl-hexadecanoyl, iso-C17) + Glycerol 3-phosphate => CMP + H+ + Phosphatidylglycerophosphate (15-methyl-hexadecanoyl, iso-C17)  (cytoplasm)
   Genes: Y880_RS10325 or Y880_RS10070 or WP_003090349.1

120. isoheptadecanoyl-Phosphatidylglycerophosphate phosphohydrolase (PGPPI17), EC 3.1.3.27
   H2O + Phosphatidylglycerophosphate (15-methyl-hexadecanoyl, iso-C17) => Phosphatidylglycerol (15-methyl-hexadecanoyl, iso-C17) + phosphate  (cytoplasm)
   Genes: Y880_RS18490 or WP_003093304.1

121. isoheptadecanoyl-CDPdiacylglycerol-serine O-phosphatidyltransferase (PSSAI17), EC 2.7.8.8
   CDP-1,2-diisoheptadecanoylglycerol (15-methyl-hexadecanoyl, iso-C17) + L-serine => CMP + H+ + Phosphatidylserine (15-methyl-hexadecanoyl, iso-C17)  (cytoplasm)
   Genes: Y880_RS21940 or WP_003095061.1

122. isoheptadecanoyl-phosphatidylserine decarboxylase (PSDI17), EC 4.1.1.65
   H+ + Phosphatidylserine (15-methyl-hexadecanoyl, iso-C17) => CO2 + Phosphatidylethanolamine (15-methyl-hexadecanoyl, iso-C17)  (cytoplasm)
   Genes: Y880_RS23310

123. Glycerol-3-Phosphate Dehydrogenase (NAD) (G3PD1), EC 1.1.1.94
   Glycerol 3-phosphate + NAD+ <=> Dihydroxyacetone phosphate + H+ + NADH  (cytoplasm)
   Genes: Y880_RS05110 or Y880_RS05110

124. Alkaline Phosphatase (ALKP), EC 3.1.3.1
   Dihydroxyacetone phosphate + H2O => glycerone + phosphate  (cytoplasm)
   Genes: WP_003112133.1 or WP_003143059.1 or Y880_RS14535

125. glycerol-3-phosphate dehydrogenase (NADP) (G3PD2), EC 1.1.1.94
   Glycerol 3-phosphate + NADP+ => Dihydroxyacetone phosphate + H+ + NADPH  (cytoplasm)
   Genes: Y880_RS05110 or Y880_RS05110

126. glycerol-3-phosphate dehydrogenase (ubiquinone-8) (G3PD5), EC 1.1.99.5
   Glycerol 3-phosphate + Ubiquinone-8 => Dihydroxyacetone phosphate + Ubiquinol-8  (cytoplasm)
   Genes: WP_003098460.1 or Y880_RS23490

127. glycerol-3-phosphate dehydrogenase (menaquinone-8) (G3PD6), EC 1.1.99.5
   Glycerol 3-phosphate + Menaquinone 8 => Dihydroxyacetone phosphate + Menaquinol 8  (cytoplasm)
   Genes: Y880_RS16065 or Y880_RS13130

128. glycerol-3-phosphate dehydrogenase (demethylmenaquinone-8) (G3PD7), EC 1.1.99.5
   2-Demethylmenaquinone 8 + Glycerol 3-phosphate => 2-Demethylmenaquinol 8 + Dihydroxyacetone phosphate  (cytoplasm)
   Genes: Y880_RS13130 or Y880_RS16065

129. glycerol 3 phosphate dehydrogenase FAD irreversible (G3PD8i)
   FAD + Glycerol 3-phosphate => Dihydroxyacetone phosphate + FADH2  (cytoplasm)
   Genes: Y880_RS13130 or Y880_RS16065 or WP_003098460.1 or Y880_RS23490

130. Glycerophosphodiester glycerophosphohydrolase (GPDGPH)
   Glycerophosphodiester + H2O <=> Glycerol 3-phosphate + H+ + alcohol  (cytoplasm)
   Genes: WP_003122702.1 or WP_003105190.1

131. Phosphatidylserine syntase (n-C14:0) (PSSA140), EC 2.7.8.8
   CDP-1,2-ditetradecanoylglycerol + L-serine => CMP + H+ + phosphatidylserine (ditetradecanoyl, n-C14:0)  (cytoplasm)
   Genes: WP_003095061.1 or Y880_RS21940

132. Phosphatidylserine decarboxylase (n-C14:0) (PSD140), EC 4.1.1.65
   H+ + phosphatidylserine (ditetradecanoyl, n-C14:0) => CO2 + phosphatidylethanolamine (ditetradecanoyl, n-C14:0)  (cytoplasm)
   Genes: Y880_RS23310

133. N-Acyl-L-amino-acid amidohydrolase (ALAAH)
   N-Acyl-L-amino acid + H2O <=> R total + H+ + L-2-Amino acid  (cytoplasm)
   Genes: WP_003082377.1

134. 6-carboxyhexanoate-CoA ligase (CHCOAL), EC 6.2.1.14
   ATP + CoA + Pimelate => AMP + Pimeloyl-CoA + Diphosphate  (cytoplasm)

135. diacylglycerol kinase (n-C12:0) (DAGK120), EC 2.7.1.107
   1,2-Diacyl-sn-glycerol (didodecanoyl, n-C12:0) + ATP => ADP + H+ + 1,2-didodecanoyl-sn-glycerol 3-phosphate  (cytoplasm)
   Genes: WP_003092226.1 or Y880_RS16165

136. diacylglycerol kinase (n-C14:0) (DAGK140), EC 2.7.1.107
   1,2-Diacyl-sn-glycerol (ditetradecanoyl, n-C14:0) + ATP => ADP + H+ + 1,2-ditetradecanoyl-sn-glycerol 3-phosphate  (cytoplasm)
   Genes: Y880_RS16165 or WP_003092226.1

137. diacylglycerol kinase (n-C14:1) (DAGK141), EC 2.7.1.107
   1,2-Diacyl-sn-glycerol (ditetradec-7-enoyl, n-C14:1) + ATP => ADP + H+ + 1,2-ditetradec-7-enoyl-sn-glycerol 3-phosphate  (cytoplasm)
   Genes: WP_003092226.1 or Y880_RS16165

138. diacylglycerol kinase (n-C16:0) (DAGK160), EC 2.7.1.107
   1,2-Diacyl-sn-glycerol (dihexadecanoyl, n-C16:0) + ATP => ADP + H+ + 1,2-dihexadecanoyl-sn-glycerol 3-phosphate  (cytoplasm)
   Genes: WP_003092226.1 or Y880_RS16165

139. diacylglycerol kinase (n-C16:1) (DAGK161), EC 2.7.1.107
   1,2-Diacyl-sn-glycerol (dihexadec-9-enoyl, n-C16:1) + ATP => ADP + H+ + 1,2-dihexadec-9-enoyl-sn-glycerol 3-phosphate  (cytoplasm)
   Genes: WP_003092226.1 or Y880_RS16165

140. diacylglycerol kinase (n-C18:0) (DAGK180), EC 2.7.1.107
   1,2-Diacyl-sn-glycerol (dioctadecanoyl, n-C18:0) + ATP => ADP + H+ + 1,2-dioctadecanoyl-sn-glycerol 3-phosphate  (cytoplasm)
   Genes: Y880_RS16165 or WP_003092226.1

141. diacylglycerol kinase (n-C18:1) (DAGK181), EC 2.7.1.107
   1,2-Diacyl-sn-glycerol (dioctadec-11-enoyl, n-C18:1) + ATP => ADP + H+ + 1,2-dioctadec-11-enoyl-sn-glycerol 3-phosphate  (cytoplasm)
   Genes: WP_003092226.1 or Y880_RS16165

142. Ethanolamine-Phosphate Cytidylyltransferase (EPCTX), EC 2.7.7.14
   (2-Aminoethyl)phosphonate + CTP + H+ => CMP-2-aminoethylphosphonate + Diphosphate  (cytoplasm)
   Genes: Y880_RS18275 or Y880_RS23100

143. Glycerol 1,2-cyclic phosphate 2-glycerophosphohydrolase (GCPGPH)
   Glycerol 1,2-cyclic phosphate + H2O <=> DL-Glyceryl 1-phosphate  (cytoplasm)
   Genes: WP_003105190.1 or WP_003122702.1

144. Glycerophosphodiester Phosphodiesterase (Glycerophosphocholine) (GPDDA1), EC 3.1.4.2, 3.1.4.46
   sn-Glycero-3-phosphocholine + H2O => Choline + Glycerol 3-phosphate + H+  (cytoplasm)
   Genes: Y880_RS12950 or Y880_RS09105 or Y880_RS28385 or Y880_RS22465 or WP_016252877.1 or WP_003122702.1 or WP_003105190.1

145. Choline dehydrogenase (NADP) (CHOLDH)
   Choline + NADP+ <=> betaine aldehyde + H+ + NADPH  (cytoplasm)
   Genes: Y880_RS07110 or WP_003118209.1 or Y880_RS02610 or Y880_RS08385 or WP_003120138.1 or Y880_RS25790 or Y880_RS08715 or Y880_RS24525

146. Phosphatidylcholine:Sterol O-Acyltransferase (HMR_0634), EC 2.3.1.43
   cholesterol + Phosphatidylcholine => lysophosphatidylcholine + cholesterol ester  (cytoplasm)
   Genes: Y880_RS29190 or WP_016252906.1

147. Lysolecithin 2,3-acylmutase (LPCHOL23AM)
   2-Acyl-Sn-Glycero-3-Phosphocholine <=> lysophosphatidylcholine  (cytoplasm)
   Genes: Y880_RS22240 or WP_003116076.1

148. anteisoheptadecanoyl-Diacylglycerol kinase (IAHDGK), EC 2.7.1.107
   1,2-Dianteisoheptadecanoyl-sn-glycerol + ATP => ADP + H+ + 1,2-dianteisoheptadecanoyl-sn-glycerol 3-phosphate (14-methyl-hexadecanoyl, anteiso-C17)  (cytoplasm)
   Genes: WP_003092226.1 or Y880_RS16165

149. anteisopentadecanoyl-Diacylglycerol kinase (IAPDGK), EC 2.7.1.107
   1,2-Dianteisopentadecanoyl-sn-glycerol + ATP => ADP + H+ + 1,2-dianteisopentadecanoyl-sn-glycerol 3-phosphate (12-methyl-tetradecanoyl, anteiso-C15)  (cytoplasm)
   Genes: Y880_RS16165 or WP_003092226.1

150. isoheptadecanoyl-Diacylglycerol kinase (IHDGK), EC 2.7.1.107
   1,2-Diisoheptadecanoyl-sn-glycerol + ATP => ADP + H+ + 1,2-diisoheptadecanoyl-sn-glycerol 3-phosphate (15-methyl-hexadecanoyl, iso-C17)  (cytoplasm)
   Genes: WP_003092226.1 or Y880_RS16165

151. isohexadecanoyl-Diacylglycerol kinase (IHXDGK), EC 2.7.1.107
   1,2-Diisohexadecanoyl-sn-glycerol + ATP => ADP + H+ + 1,2-diisohexadecanoyl-sn-glycerol 3-phosphate (14-methyl-pentadecanoyl, iso-C16)  (cytoplasm)
   Genes: WP_003092226.1 or Y880_RS16165

152. isopentadecanoyl-Diacylglycerol kinase (IPDGK), EC 2.7.1.107
   1,2-Diisopentadecanoyl-sn-glycerol + ATP => ADP + H+ + 1,2-diisopentadecanoyl-sn-glycerol 3-phosphate (13-methyl-tetradecanoyl, iso-C15)  (cytoplasm)
   Genes: Y880_RS16165 or WP_003092226.1

153. isotetradecanoyl-Diacylglycerol kinase (ITDGK), EC 2.7.1.107
   1,2-Diisotetradecanoyl-sn-glycerol + ATP => ADP + H+ + 1,2-diisotetradecanoyl-sn-glycerol 3-phosphate (12-methyl-tridecanoyl, iso-C14)  (cytoplasm)
   Genes: Y880_RS16165 or WP_003092226.1

154. Lysophospholipase L1 (2-acylglycerophosphoethanolamine, n-C12:0) (LPLIPAL1E120), EC 3.1.1.5
   1-Acyl-sn-glycero-3-phosphoethanolamine (n-C12:0) + H2O => laurate + sn-Glycero-3-phosphoethanolamine + H+  (cytoplasm)
   Genes: Y880_RS28175 or Y880_RS14565 or WP_003122122.1

155. Glycerophosphodiester phosphodiesterase (Glycerophosphoethanolamine) (GPDDA2), EC 3.1.4.46
   sn-Glycero-3-phosphoethanolamine + H2O => Ethanolamine + Glycerol 3-phosphate + H+  (cytoplasm)
   Genes: Y880_RS12950 or Y880_RS09105 or Y880_RS22465 or WP_016252877.1 or Y880_RS28385 or WP_003122702.1 or WP_003105190.1

156. Lysophospholipase L1 (2-acylglycerophosphoethanolamine, n-C14:0) (LPLIPAL1E140), EC 3.1.1.5
   1-Acyl-sn-glycero-3-phosphoethanolamine (n-C14:0) + H2O => sn-Glycero-3-phosphoethanolamine + H+ + tetradecanoate (n-C14:0)  (cytoplasm)
   Genes: WP_003122122.1 or Y880_RS28175 or Y880_RS14565

157. Lysophospholipase L1 (2-acylglycerophosphoethanolamine, n-C14:1) (LPLIPAL1E141), EC 3.1.1.5
   1-Acyl-sn-glycero-3-phosphoethanolamine (n-C14:1) + H2O => sn-Glycero-3-phosphoethanolamine + H+ + tetradecenoate (n-C14:1)  (cytoplasm)
   Genes: WP_003122122.1 or Y880_RS28175 or Y880_RS14565

158. Lysophospholipase L1 (2-acylglycerophosphoethanolamine, n-C16:0) (LPLIPAL1E160), EC 3.1.1.5
   1-Acyl-sn-glycero-3-phosphoethanolamine (n-C16:0) + H2O => sn-Glycero-3-phosphoethanolamine + H+ + Hexadecanoate (n-C16:0)  (cytoplasm)
   Genes: WP_003122122.1 or Y880_RS28175 or Y880_RS14565

159. Lysophospholipase L1 (2-acylglycerophosphoethanolamine, n-C16:1) (LPLIPAL1E161), EC 3.1.1.5
   1-Acyl-sn-glycero-3-phosphoethanolamine (n-C16:1) + H2O => sn-Glycero-3-phosphoethanolamine + H+ + Hexadecenoate (n-C16:1)  (cytoplasm)
   Genes: Y880_RS14565 or Y880_RS28175 or WP_003122122.1

160. Lysophospholipase L1 (2-acylglycerophosphoethanolamine, n-C18:0) (LPLIPAL1E180), EC 3.1.1.5
   1-Acyl-sn-glycero-3-phosphoethanolamine (n-C18:0) + H2O => sn-Glycero-3-phosphoethanolamine + H+ + octadecanoate (n-C18:0)  (cytoplasm)
   Genes: Y880_RS28175 or Y880_RS14565 or WP_003122122.1

161. Lysophospholipase L1 (2-acylglycerophosphoethanolamine, n-C18:1) (LPLIPAL1E181), EC 3.1.1.5
   1-Acyl-sn-glycero-3-phosphoethanolamine (n-C18:1) + H2O => sn-Glycero-3-phosphoethanolamine + H+ + octadecenoate (n-C18:1)  (cytoplasm)
   Genes: WP_003122122.1 or Y880_RS14565 or Y880_RS28175

162. Lysophospholipase L1 (2-acylglycerophosphoglycerol, n-C12:0) (LPLIPAL1G120), EC 3.1.1.5
   1-Acyl-sn-glycero-3-phosphoglycerol (n-C12:0) + H2O => laurate + Glycerophosphoglycerol + H+  (cytoplasm)
   Genes: WP_003122122.1 or Y880_RS14565 or Y880_RS28175

163. Glycerophosphodiester phosphodiesterase (Glycerophosphoglycerol) (GPDDA4), EC 3.1.4.46
   Glycerophosphoglycerol + H2O => Glycerol 3-phosphate + Glycerol + H+  (cytoplasm)
   Genes: Y880_RS12950 or Y880_RS09105 or Y880_RS28385 or WP_016252877.1 or Y880_RS22465

164. Lysophospholipase L1 (2-acylglycerophosphoglycerol, n-C14:0) (LPLIPAL1G140), EC 3.1.1.5
   1-Acyl-sn-glycero-3-phosphoglycerol (n-C14:0) + H2O => Glycerophosphoglycerol + H+ + tetradecanoate (n-C14:0)  (cytoplasm)
   Genes: Y880_RS14565 or Y880_RS28175 or WP_003122122.1

165. Lysophospholipase L1 (2-acylglycerophosphoglycerol, n-C14:1) (LPLIPAL1G141), EC 3.1.1.5
   1-Acyl-sn-glycero-3-phosphoglycerol (n-C14:1) + H2O => Glycerophosphoglycerol + H+ + tetradecenoate (n-C14:1)  (cytoplasm)
   Genes: WP_003122122.1 or Y880_RS28175 or Y880_RS14565

166. Lysophospholipase L1 (2-acylglycerophosphoglycerol, n-C16:0) (LPLIPAL1G160), EC 3.1.1.5
   1-Acyl-sn-glycero-3-phosphoglycerol (n-C16:0) + H2O => Glycerophosphoglycerol + H+ + Hexadecanoate (n-C16:0)  (cytoplasm)
   Genes: WP_003122122.1 or Y880_RS28175 or Y880_RS14565

167. Lysophospholipase L1 (2-acylglycerophosphoglycerol, n-C16:1) (LPLIPAL1G161), EC 3.1.1.5
   1-Acyl-sn-glycero-3-phosphoglycerol (n-C16:1) + H2O => Glycerophosphoglycerol + H+ + Hexadecenoate (n-C16:1)  (cytoplasm)
   Genes: WP_003122122.1 or Y880_RS14565 or Y880_RS28175

168. Lysophospholipase L1 (2-acylglycerophosphoglycerol, n-C18:0) (LPLIPAL1G180), EC 3.1.1.5
   1-Acyl-sn-glycero-3-phosphoglycerol (n-C18:0) + H2O => Glycerophosphoglycerol + H+ + octadecanoate (n-C18:0)  (cytoplasm)
   Genes: Y880_RS14565 or Y880_RS28175 or WP_003122122.1

169. Lysophospholipase L1 (2-acylglycerophosphoglycerol, n-C18:1) (LPLIPAL1G181), EC 3.1.1.5
   1-Acyl-sn-glycero-3-phosphoglycerol (n-C18:1) + H2O => Glycerophosphoglycerol + H+ + octadecenoate (n-C18:1)  (cytoplasm)
   Genes: Y880_RS14565 or Y880_RS28175 or WP_003122122.1

170. Lysophospholipase L2 (2-acylglycerophosphotidate, n-C12:0) (LPLIPAL2A120), EC 3.1.1.5
   2-dodecanoyl-sn-glycerol 3-phosphate + H2O => laurate + Glycerol 3-phosphate + 2 H+  (cytoplasm)
   Genes: WP_003122122.1 or Y880_RS14565 or Y880_RS28175

171. Lysophospholipase L2 (2-acylglycerophosphotidate, n-C14:0) (LPLIPAL2A140), EC 3.1.1.5
   2-tetradecanoyl-sn-glycerol 3-phosphate + H2O => Glycerol 3-phosphate + 2 H+ + tetradecanoate (n-C14:0)  (cytoplasm)
   Genes: WP_003122122.1 or Y880_RS28175 or Y880_RS14565

172. Lysophospholipase L2 (2-acylglycerophosphotidate, n-C14:1) (LPLIPAL2A141), EC 3.1.1.5
   2-tetradec-7-enoyl-sn-glycerol 3-phosphate + H2O => Glycerol 3-phosphate + 2 H+ + tetradecenoate (n-C14:1)  (cytoplasm)
   Genes: WP_003122122.1 or Y880_RS28175 or Y880_RS14565

173. Lysophospholipase L2 (2-acylglycerophosphotidate, n-C16:0) (LPLIPAL2A160), EC 3.1.1.5
   2-hexadecanoyl-sn-glycerol 3-phosphate + H2O => Glycerol 3-phosphate + 2 H+ + Hexadecanoate (n-C16:0)  (cytoplasm)
   Genes: WP_003122122.1 or Y880_RS28175 or Y880_RS14565

174. Lysophospholipase L2 (2-acylglycerophosphotidate, n-C16:1) (LPLIPAL2A161), EC 3.1.1.5
   2-hexadec-9-enoyl-sn-glycerol 3-phosphate + H2O => Glycerol 3-phosphate + 2 H+ + Hexadecenoate (n-C16:1)  (cytoplasm)
   Genes: Y880_RS28175 or Y880_RS14565 or WP_003122122.1

175. Lysophospholipase L2 (2-acylglycerophosphotidate, n-C18:0) (LPLIPAL2A180), EC 3.1.1.5
   2-octadecanoyl-sn-glycerol 3-phosphate + H2O => Glycerol 3-phosphate + 2 H+ + octadecanoate (n-C18:0)  (cytoplasm)
   Genes: WP_003122122.1 or Y880_RS14565 or Y880_RS28175

176. Lysophospholipase L2 (2-acylglycerophosphotidate, n-C18:1) (LPLIPAL2A181), EC 3.1.1.5
   2-octadec-11-enoyl-sn-glycerol 3-phosphate + H2O => Glycerol 3-phosphate + 2 H+ + octadecenoate (n-C18:1)  (cytoplasm)
   Genes: Y880_RS14565 or Y880_RS28175 or WP_003122122.1

177. Lysophospholipase L2 (2-acylglycerophosphoethanolamine, n-C12:0) (LPLIPAL2E120), EC 3.1.1.5
   2-Acyl-sn-glycero-3-phosphoethanolamine (n-C12:0) + H2O => laurate + sn-Glycero-3-phosphoethanolamine + H+  (cytoplasm)
   Genes: Y880_RS28175 or Y880_RS14565 or WP_003122122.1

178. Lysophospholipase L2 (2-acylglycerophosphoethanolamine, n-C14:0) (LPLIPAL2E140), EC 3.1.1.5
   2-Acyl-sn-glycero-3-phosphoethanolamine (n-C14:0) + H2O => sn-Glycero-3-phosphoethanolamine + H+ + tetradecanoate (n-C14:0)  (cytoplasm)
   Genes: Y880_RS14565 or Y880_RS28175 or WP_003122122.1

179. Lysophospholipase L2 (2-acylglycerophosphoethanolamine, n-C14:1) (LPLIPAL2E141), EC 3.1.1.5
   2-Acyl-sn-glycero-3-phosphoethanolamine (n-C14:1) + H2O => sn-Glycero-3-phosphoethanolamine + H+ + tetradecenoate (n-C14:1)  (cytoplasm)
   Genes: WP_003122122.1 or Y880_RS14565 or Y880_RS28175

180. Lysophospholipase L2 (2-acylglycerophosphoethanolamine, n-C16:0) (LPLIPAL2E160), EC 3.1.1.5
   2-Acyl-sn-glycero-3-phosphoethanolamine (n-C16:0) + H2O => sn-Glycero-3-phosphoethanolamine + H+ + Hexadecanoate (n-C16:0)  (cytoplasm)
   Genes: WP_003122122.1 or Y880_RS14565 or Y880_RS28175

181. Lysophospholipase L2 (2-acylglycerophosphoethanolamine, n-C16:1) (LPLIPAL2E161), EC 3.1.1.5
   2-Acyl-sn-glycero-3-phosphoethanolamine (n-C16:1) + H2O => sn-Glycero-3-phosphoethanolamine + H+ + Hexadecenoate (n-C16:1)  (cytoplasm)
   Genes: WP_003122122.1 or Y880_RS14565 or Y880_RS28175

182. Lysophospholipase L2 (2-acylglycerophosphoethanolamine, n-C18:0) (LPLIPAL2E180), EC 3.1.1.5
   2-Acyl-sn-glycero-3-phosphoethanolamine (n-C18:0) + H2O => sn-Glycero-3-phosphoethanolamine + H+ + octadecanoate (n-C18:0)  (cytoplasm)
   Genes: WP_003122122.1 or Y880_RS14565 or Y880_RS28175

183. Lysophospholipase L2 (2-acylglycerophosphoethanolamine, n-C18:1) (LPLIPAL2E181), EC 3.1.1.5
   2-Acyl-sn-glycero-3-phosphoethanolamine (n-C18:1) + H2O => sn-Glycero-3-phosphoethanolamine + H+ + octadecenoate (n-C18:1)  (cytoplasm)
   Genes: WP_003122122.1 or Y880_RS28175 or Y880_RS14565

184. Lysophospholipase L2 (2-acylglycerophosphoglycerol, n-C12:0) (LPLIPAL2G120), EC 3.1.1.5
   2-Acyl-sn-glycero-3-phosphoglycerol (n-C12:0) + H2O => laurate + Glycerophosphoglycerol + H+  (cytoplasm)
   Genes: Y880_RS28175 or Y880_RS14565 or WP_003122122.1

185. Lysophospholipase L2 (2-acylglycerophosphoglycerol, n-C14:0) (LPLIPAL2G140), EC 3.1.1.5
   2-Acyl-sn-glycero-3-phosphoglycerol (n-C14:0) + H2O => Glycerophosphoglycerol + H+ + tetradecanoate (n-C14:0)  (cytoplasm)
   Genes: WP_003122122.1 or Y880_RS28175 or Y880_RS14565

186. Lysophospholipase L2 (2-acylglycerophosphoglycerol, n-C14:1) (LPLIPAL2G141), EC 3.1.1.5
   2-Acyl-sn-glycero-3-phosphoglycerol (n-C14:1) + H2O => Glycerophosphoglycerol + H+ + tetradecenoate (n-C14:1)  (cytoplasm)
   Genes: WP_003122122.1 or Y880_RS14565 or Y880_RS28175

187. Lysophospholipase L2 (2-acylglycerophosphoglycerol, n-C16:0) (LPLIPAL2G160), EC 3.1.1.5
   2-Acyl-sn-glycero-3-phosphoglycerol (n-C16:0) + H2O => Glycerophosphoglycerol + H+ + Hexadecanoate (n-C16:0)  (cytoplasm)
   Genes: WP_003122122.1 or Y880_RS14565 or Y880_RS28175

188. Lysophospholipase L2 (2-acylglycerophosphoglycerol, n-C16:1) (LPLIPAL2G161), EC 3.1.1.5
   2-Acyl-sn-glycero-3-phosphoglycerol (n-C16:1) + H2O => Glycerophosphoglycerol + H+ + Hexadecenoate (n-C16:1)  (cytoplasm)
   Genes: Y880_RS14565 or Y880_RS28175 or WP_003122122.1

189. Lysophospholipase L2 (2-acylglycerophosphoglycerol, n-C18:0) (LPLIPAL2G180), EC 3.1.1.5
   2-Acyl-sn-glycero-3-phosphoglycerol (n-C18:0) + H2O => Glycerophosphoglycerol + H+ + octadecanoate (n-C18:0)  (cytoplasm)
   Genes: WP_003122122.1 or Y880_RS14565 or Y880_RS28175

190. Lysophospholipase L2 (2-acylglycerophosphoglycerol, n-C18:1) (LPLIPAL2G181), EC 3.1.1.5
   2-Acyl-sn-glycero-3-phosphoglycerol (n-C18:1) + H2O => Glycerophosphoglycerol + H+ + octadecenoate (n-C18:1)  (cytoplasm)
   Genes: WP_003122122.1 or Y880_RS28175 or Y880_RS14565

191. CTP:N-methylethanolamine-phosphate cytidylyltransferase (MEAPCT)
   N-methylethanolaminium phosphate(1-) + CTP + H+ <=> CDP-N-methylethanolamine + Diphosphate  (cytoplasm)
   Genes: Y880_RS16320 or WP_003092359.1

192. Serine-phosphoethanolamine ethanolaminephosphohydrolase (SERPEAPH)
   H2O + Serine phosphoethanolamine <=> O-phosphonatoethanaminium(1-) + H+ + L-serine  (cytoplasm)
   Genes: Y880_RS23375

193. Phosphoethanolamine Cytidyltransferase (PETHCT), EC 2.7.7.14
   CTP + O-phosphonatoethanaminium(1-) + H+ => CDP-ethanolamine(1-) + Diphosphate  (cytoplasm)
   Genes: Y880_RS18275 or Y880_RS23100

194. Alkyl Acylglycerol Phosphoethanolamine Transferase (AGLPET)
   1-alkyl 2-acylglycerol + CDP-ethanolamine(1-) + H+ => 1-alkyl 2-acylglycerol 3-phosphoethanolamine + CMP + H2O  (cytoplasm)
   Genes: Y880_RS20375 or WP_003094129.1